Pathway: Mismatch repair - Sphingomonas sp. MM-1
KEGG pathway sphm03430
Organism: Sphingomonas sp. MM-1 (Prokaryotes > Bacteria > Alphaproteobacteria > Sphingomonas)
Genes are placed on KEGG's reference pathway by orthology. The organism may not use every step.
Class: Genetic Information Processing > Replication and repair

[Genes]
- G432_11160: DNA mismatch repair protein MutS [K03555]
- mutL (G432_12570): DNA mismatch repair protein [K03572]
- G432_01625: ATP-dependent DNA helicase UvrD [K03657; EC 5.6.2.4]
- G432_09020: exodeoxyribonuclease VII large subunit [K03601; EC 3.1.11.6]
- G432_12615: exodeoxyribonuclease VII, small subunit [K03602; EC 3.1.11.6]
- G432_09625: single-stranded-DNA-specific exonuclease RecJ [K07462; EC 3.1.-.-]
- G432_19195: single-stranded DNA-binding protein [K03111]
- G432_10145: single stranded DNA-binding protein [K03111]
- G432_18905: ssDNA-binding protein [K03111]
- G432_14895: single-strand binding protein [K03111]
- G432_21160: single-strand binding protein/primosomal replication protein n [K03111]
- G432_15975: DNA polymerase III subunit alpha [K02337; EC 2.7.7.7]
- G432_11650: DNA polymerase III subunit beta [K02338; EC 2.7.7.7]
- G432_03745: DNA polymerase III subunits gamma and tau [K02343; EC 2.7.7.7]
- G432_10090: DNA polymerase III subunit delta [K02340; EC 2.7.7.7]
- G432_00625: DNA polymerase III subunit delta' [K02341; EC 2.7.7.7]
- G432_10235: DNA polymerase III subunit epsilon [K02342; EC 2.7.7.7]
- G432_12280: exonuclease [K02342; EC 2.7.7.7]
- G432_02860: DNA polymerase III chi subunit, HolC [K02339; EC 2.7.7.7]
- G432_16845: NAD-dependent DNA ligase [K01972; EC 6.5.1.2]
